One subsystem of ModelinRefCondition_ahcys (SystemsBioinformatics/cbmpy), a genome-scale metabolic model of an organism or community that the file does not name: 11 reactions.
The model file names no subsystems; reactions are grouped by the subsystem or pathway that their identifiers have in BiGG, VMH, KEGG or MetaCyc, so a group may be only a fragment of its pathway.

- ATP [cytosol] + H2O [cytosol] + Fe2+ [periplasm] -> ADP [cytosol] + H+ [cytosol] + Phosphate [cytosol] + Fe2+ [cytosol]. iron (II) transport via ABC system (periplasm), no gene assigned.
- ATP [cytosol] + H2O [cytosol] + Co2+ [cytosol] -> ADP [cytosol] + H+ [cytosol] + Phosphate [cytosol] + Co2+ [periplasm]. Cobalt (Co+2) ABC transporter (periplasm), no gene assigned.
- ATP [cytosol] + H2O [cytosol] + Sulfate [periplasm] -> ADP [cytosol] + H+ [cytosol] + Phosphate [cytosol] + Sulfate [cytosol]. sulfate transport via ABC system (periplasm) (EC 3.6.3.25), no gene assigned.
- H+ [periplasm] + Sodium [cytosol] <-> H+ [cytosol] + Sodium [periplasm]. sodium transport out via proton antiport (cytoplasm to periplasm), no gene assigned.
- ATP [cytosol] + H2O [cytosol] + Phosphate [periplasm] -> ADP [cytosol] + H+ [cytosol] + 2 Phosphate [cytosol]. phosphate transport via ABC system (uptake, periplasm) (EC 3.6.3.27), no gene assigned.
- H+ [periplasm] + Ammonium [periplasm] -> H+ [cytosol] + Ammonium [cytosol]. ammonia ireversible transport (periplasm), no gene assigned.
- H+ [periplasm] + Calcium [cytosol] -> H+ [cytosol] + Calcium [periplasm]. calcium (Ca+2) transport out via proton antiport (periplasm), no gene assigned.
- ATP [cytosol] + H2O [cytosol] + magnesium [periplasm] -> ADP [cytosol] + H+ [cytosol] + Phosphate [cytosol] + magnesium [cytosol]. magnesium (+2) transport in via P-type Atpase, no gene assigned.
- ATP [cytosol] + H2O [cytosol] + Molybdate [periplasm] -> ADP [cytosol] + H+ [cytosol] + Phosphate [cytosol] + Molybdate [cytosol]. molybdate transport via ABC system (periplasm) (EC 3.6.3.29), no gene assigned.
- ATP [cytosol] + H2O [cytosol] + Zinc [cytosol] -> ADP [cytosol] + H+ [cytosol] + Phosphate [cytosol] + Zinc [periplasm]. Zinc (Zn+2) ABC transporter (periplasm) (EC 3.6.3.5), no gene assigned.
- ATP [cytosol] + H2O [cytosol] + Zinc [periplasm] -> ADP [cytosol] + H+ [cytosol] + Phosphate [cytosol] + Zinc [cytosol]. zinc (Zn+2) transport via ABC system (periplasm) (EC 3.6.3.5), no gene assigned.

Subsystem: Inorganic Ion Transport and Metabolism